modelPP_HSA (edkerk/pcSecYeastSpecies): Reactions with no subsystem (part 59 of 129)
Organism: Komagataella phaffii GS115
18092 reactions and 849 genes.

reaction | equation | compartment | EC | gene rule | PMID
3OASTO_no_1_fwd: 3-Oxo-5alpha-steroid:(acceptor) delta4-oxidoreductase | NAD+ + 3-Oxo-5alpha-steroid => H+ + NADH + 3-Oxo-delta4-steroid | cytoplasm | - | PAS_chr1-4_0673 | -
3OASTO_no_1_rvs: 3-Oxo-5alpha-steroid:(acceptor) delta4-oxidoreductase | H+ + NADH + 3-Oxo-delta4-steroid => NAD+ + 3-Oxo-5alpha-steroid | cytoplasm | - | PAS_chr1-4_0673 | -
RNAUUM_no_1_fwd: tRNA-uridine uracilmutase | tRNA => tRNAP | mitochondrion | - | PAS_chr2-1_0777 | -
RNAUUM_no_1_rvs: tRNA-uridine uracilmutase | tRNAP => tRNA | mitochondrion | - | PAS_chr2-1_0777 | -
RNAUUM_no_2_fwd: tRNA-uridine uracilmutase | tRNA => tRNAP | mitochondrion | - | PAS_chr4_0178 | -
RNAUUM_no_2_rvs: tRNA-uridine uracilmutase | tRNAP => tRNA | mitochondrion | - | PAS_chr4_0178 | -
RNAUUM_no_3_fwd: tRNA-uridine uracilmutase | tRNA => tRNAP | mitochondrion | - | PAS_chr2-1_0090 | -
RNAUUM_no_3_rvs: tRNA-uridine uracilmutase | tRNAP => tRNA | mitochondrion | - | PAS_chr2-1_0090 | -
TRNAPSURI_no_1_fwd: tRNA-uridine uracilmutase | tRNA uridine => tRNA pseudouridine | cytoplasm | - | PAS_chr1-4_0212 | -
TRNAPSURI_no_1_rvs: tRNA-uridine uracilmutase | tRNA pseudouridine => tRNA uridine | cytoplasm | - | PAS_chr1-4_0212 | -
TRNAPSURI_no_2_fwd: tRNA-uridine uracilmutase | tRNA uridine => tRNA pseudouridine | cytoplasm | - | PAS_chr1-3_0271 | -
TRNAPSURI_no_2_rvs: tRNA-uridine uracilmutase | tRNA pseudouridine => tRNA uridine | cytoplasm | - | PAS_chr1-3_0271 | -
TRNAPSURI_no_3_fwd: tRNA-uridine uracilmutase | tRNA uridine => tRNA pseudouridine | cytoplasm | - | PAS_chr2-1_0067 | -
TRNAPSURI_no_3_rvs: tRNA-uridine uracilmutase | tRNA pseudouridine => tRNA uridine | cytoplasm | - | PAS_chr2-1_0067 | -
TRNAPSURI_no_4_fwd: tRNA-uridine uracilmutase | tRNA uridine => tRNA pseudouridine | cytoplasm | - | PAS_chr2-2_0149 | -
TRNAPSURI_no_4_rvs: tRNA-uridine uracilmutase | tRNA pseudouridine => tRNA uridine | cytoplasm | - | PAS_chr2-2_0149 | -
TRNAPSURI_no_5_fwd: tRNA-uridine uracilmutase | tRNA uridine => tRNA pseudouridine | cytoplasm | - | PAS_chr3_1088 | -
TRNAPSURI_no_5_rvs: tRNA-uridine uracilmutase | tRNA pseudouridine => tRNA uridine | cytoplasm | - | PAS_chr3_1088 | -
TRNAPSURIm_no_1_fwd: tRNA-uridine uracilmutase | tRNA uridine => tRNA pseudouridine | mitochondrion | - | PAS_chr2-1_0777 | -
TRNAPSURIm_no_1_rvs: tRNA-uridine uracilmutase | tRNA pseudouridine => tRNA uridine | mitochondrion | - | PAS_chr2-1_0777 | -
TRNAPSURIm_no_2_fwd: tRNA-uridine uracilmutase | tRNA uridine => tRNA pseudouridine | mitochondrion | - | PAS_chr4_0178 | -
TRNAPSURIm_no_2_rvs: tRNA-uridine uracilmutase | tRNA pseudouridine => tRNA uridine | mitochondrion | - | PAS_chr4_0178 | -
GLUAATRANS_no_1_fwd: (5-L-glutamyl)-peptide:amino-acid 5-glutamyltransferase | (5-L-Glutamyl)-peptide + Amino acid => Peptide + 5-L-Glutamyl amino acid | cytoplasm | - | PAS_chr3_0561 | -
GLUAATRANS_no_1_rvs: (5-L-glutamyl)-peptide:amino-acid 5-glutamyltransferase | Peptide + 5-L-Glutamyl amino acid => (5-L-Glutamyl)-peptide + Amino acid | cytoplasm | - | PAS_chr3_0561 | -
4HTHBDH_no_1_fwd: 4a-hydroxytetrahydrobiopterin hydro-lyase | 4a-Hydroxytetrahydrobiopterin => H2O + Dihydrobiopterin | cytoplasm | - | PAS_chr1-4_0110 | -
4HTHBDH_no_1_rvs: 4a-hydroxytetrahydrobiopterin hydro-lyase | H2O + Dihydrobiopterin => 4a-Hydroxytetrahydrobiopterin | cytoplasm | - | PAS_chr1-4_0110 | -
BTNCBXLH_no_1_fwd: Hydrolase | 2 H2O + Holo-[carboxylase] => 2 Peptide + N6-D-Biotinyl-L-lysine | cytoplasm | - | PAS_chr1-4_0187 | - Closed in the default model.
BTNAPOCL_no_1_fwd: Biotinyl-5'-AMP:apo-[carboxylase] ligase (AMP-forming) | Biotinyl-5'-AMP + Apo-[carboxylase] => AMP + Holo-[carboxylase] | cytoplasm | - | PAS_chr3_0569 | - Closed in the default model.
GPIAT_no_1_fwd: glucosaminylphosphatidyl inositol acetyltransferase | D-glucosaminylphosphatidylinositol + Palmitoyl-CoA => G00145 + CoA | endoplasmic reticulum | - | PAS_chr3_0369 | -
GPIAT_no_1_rvs: glucosaminylphosphatidyl inositol acetyltransferase | G00145 + CoA => D-glucosaminylphosphatidylinositol + Palmitoyl-CoA | endoplasmic reticulum | - | PAS_chr3_0369 | -
GPIAT_no_2_fwd: glucosaminylphosphatidyl inositol acetyltransferase | D-glucosaminylphosphatidylinositol + Palmitoyl-CoA => G00145 + CoA | endoplasmic reticulum | - | PAS_chr3_0454 | -
GPIAT_no_2_rvs: glucosaminylphosphatidyl inositol acetyltransferase | G00145 + CoA => D-glucosaminylphosphatidylinositol + Palmitoyl-CoA | endoplasmic reticulum | - | PAS_chr3_0454 | -
OGLYCOS_no_2_fwd: dolichyl-phosphate-mannose-protein mannosyltransferase | Dolichyl phosphate D-mannose => Dolichyl phosphate + H+ + (Man)1 (Ser/Thr)1 | endoplasmic reticulum | - | PAS_chr2-1_0212 | -
OGLYCOS_no_3_fwd: dolichyl-phosphate-mannose-protein mannosyltransferase | Dolichyl phosphate D-mannose => Dolichyl phosphate + H+ + (Man)1 (Ser/Thr)1 | endoplasmic reticulum | - | PAS_chr4_0777 | -
OGLYCOS_no_4_fwd: dolichyl-phosphate-mannose-protein mannosyltransferase | Dolichyl phosphate D-mannose => Dolichyl phosphate + H+ + (Man)1 (Ser/Thr)1 | endoplasmic reticulum | - | PAS_chr1-1_0286 | -
SLD_no_1_fwd: 3-sulfolactate:NAD+ oxidoreductase | H+ + NADH + 3-Sulfopyruvate => NAD+ + 3-Sulfolactate | cytoplasm | - | PAS_chr2-1_0360 | -
SLD_no_1_rvs: 3-sulfolactate:NAD+ oxidoreductase | NAD+ + 3-Sulfolactate => H+ + NADH + 3-Sulfopyruvate | cytoplasm | - | PAS_chr2-1_0360 | -
16MANASE_no_1_fwd: alpha-mannosidase | H2O + (GlcNAc)1(Man)3 => (GlcNAc)1(Man)2 + D-Mannose | vacuole | - | PAS_chr4_0790 | -
16MANASE_no_1_rvs: alpha-mannosidase | (GlcNAc)1(Man)2 + D-Mannose => H2O + (GlcNAc)1(Man)3 | vacuole | - | PAS_chr4_0790 | -
ACONT_no_1_fwd: aconitase | Citrate => Isocitrate | cytoplasm | - | PAS_chr1-3_0104 | -
ACONT_no_1_rvs: aconitase | Isocitrate => Citrate | cytoplasm | - | PAS_chr1-3_0104 | -
ICDHy_no_1_fwd: isocitrate dehydrogenase (NADP) | NADP + Isocitrate => CO2 + 2-Oxoglutarate + NADPH | cytoplasm | - | PAS_chr2-1_0580 | -
ICL_no_1_fwd: Isocitrate lyase | Isocitrate => Glyoxylate + Succinate | cytoplasm | - | PAS_chr1-4_0338 | -
BACCL_no_1_fwd: biotin-[acetyl-CoA-carboxylase] ligase | H+ + ATP + Biotin => Diphosphate + Biotinyl-5'-AMP | cytoplasm | - | PAS_chr3_0569 | -
BTSr_no_1_fwd: biotin synthase | Dethiobiotin + Sulfur => 2 H+ + Biotin | cytoplasm | - | PAS_chr1-3_0052 | -
BTSr_no_1_rvs: biotin synthase | 2 H+ + Biotin => Dethiobiotin + Sulfur | cytoplasm | - | PAS_chr1-3_0052 | -
NAPRTm_no_1_fwd: NAPRTase, mitochondrial | H+ + Nicotinate + 5-Phospho-alpha-D-ribose 1-diphosphate => Diphosphate + Nicotinate D-ribonucleotide | mitochondrion | - | PAS_chr2-1_0221 | -
NNAMrm_no_1_fwd: nicotinamidase, reversible, mitochondrial | H2O + Nicotinamide => Ammonium + Nicotinate | mitochondrion | - | PAS_chr3_0361 | -
NNAMrm_no_1_rvs: nicotinamidase, reversible, mitochondrial | Ammonium + Nicotinate => H2O + Nicotinamide | mitochondrion | - | PAS_chr3_0361 | -
RMNDH_no_1_fwd: L-rhamnose dehydrogenase | NAD+ + L-rhamnose => H+ + NADH + L-rhamnono-1,4-lactone | cytoplasm | - | PAS_chr4_0338 | -
RMNDH_no_1_rvs: L-rhamnose dehydrogenase | H+ + NADH + L-rhamnono-1,4-lactone => NAD+ + L-rhamnose | cytoplasm | - | PAS_chr4_0338 | -
RHAMLAC_no_1_fwd: L-rhamnonic acid lactonase | H2O + L-rhamnono-1,4-lactone => H+ + L-rhamnonate | cytoplasm | - | PAS_chr4_0339 | -
RHAMLAC_no_1_rvs: L-rhamnonic acid lactonase | H+ + L-rhamnonate => H2O + L-rhamnono-1,4-lactone | cytoplasm | - | PAS_chr4_0339 | -
RHAMDH_no_1_fwd: L-rhamnonate dehydratase | L-rhamnonate => H2O + 2-keto-3-deoxy-L-rhamnonate | cytoplasm | - | PAS_chr1-4_0075 | -
KDRALD_no_1_fwd: 2-keto-3-deoxy-L-rhamnonate aldolase | 2-keto-3-deoxy-L-rhamnonate => Pyruvate + L-Lactaldehyde | cytoplasm | - | PAS_chr4_0341 | -
FACOAL260_no_1_fwd_complex_formation | PAS_chr2-1_0785_folding => FACOAL260_no_1_fwd_complex | cytoplasm | - | - | -
FACOAL260_no_2_fwd_complex_formation | PAS_chr4_0352_folding => FACOAL260_no_2_fwd_complex | cytoplasm | - | - | -
NDPK10_no_1_fwd_complex_formation | PAS_chr2-2_0059_folding => NDPK10_no_1_fwd_complex | cytoplasm | - | - | -
NDPK10_no_1_rvs_complex_formation | PAS_chr2-2_0059_folding => NDPK10_no_1_rvs_complex | cytoplasm | - | - | -
SPHK21c_no_1_fwd_complex_formation | PAS_chr3_0399_folding => SPHK21c_no_1_fwd_complex | cytoplasm | - | - | -
PHEPYRAT_no_1_fwd_complex_formation | PAS_chr4_0147_folding => PHEPYRAT_no_1_fwd_complex | cytoplasm | - | - | -
PHEPYRAT_no_1_rvs_complex_formation | PAS_chr4_0147_folding => PHEPYRAT_no_1_rvs_complex | cytoplasm | - | - | -
PHEPYRAT_no_3_fwd_complex_formation | PAS_chr1-4_0608_folding => PHEPYRAT_no_3_fwd_complex | cytoplasm | - | - | -
PHEPYRAT_no_3_rvs_complex_formation | PAS_chr1-4_0608_folding => PHEPYRAT_no_3_rvs_complex | cytoplasm | - | - | -
PHEPYRAT_no_4_fwd_complex_formation | PAS_chr2-1_0684_folding => PHEPYRAT_no_4_fwd_complex | cytoplasm | - | - | -
PHEPYRAT_no_4_rvs_complex_formation | PAS_chr2-1_0684_folding => PHEPYRAT_no_4_rvs_complex | cytoplasm | - | - | -
PHEPYRAT_no_5_fwd_complex_formation | PAS_chr4_0974_folding => PHEPYRAT_no_5_fwd_complex | cytoplasm | - | - | -
PHEPYRAT_no_5_rvs_complex_formation | PAS_chr4_0974_folding => PHEPYRAT_no_5_rvs_complex | cytoplasm | - | - | -
PYDXNDH_no_1_fwd_complex_formation | PAS_chr4_0550_folding => PYDXNDH_no_1_fwd_complex | cytoplasm | - | - | -
PYDXNDH_no_2_fwd_complex_formation | PAS_chr1-1_0448_folding => PYDXNDH_no_2_fwd_complex | cytoplasm | - | - | -
PYDXS_no_1_fwd_complex_formation | PAS_chr1-4_0392_folding => PYDXS_no_1_fwd_complex | cytoplasm | - | - | -
PYDXS_no_2_fwd_complex_formation | PAS_chr1-4_0393_folding => PYDXS_no_2_fwd_complex | cytoplasm | - | - | -
TYRPYRAT_no_1_fwd_complex_formation | PAS_chr4_0147_folding => TYRPYRAT_no_1_fwd_complex | cytoplasm | - | - | -
TYRPYRAT_no_1_rvs_complex_formation | PAS_chr4_0147_folding => TYRPYRAT_no_1_rvs_complex | cytoplasm | - | - | -
TYRPYRAT_no_3_fwd_complex_formation | PAS_chr1-4_0608_folding => TYRPYRAT_no_3_fwd_complex | cytoplasm | - | - | -
TYRPYRAT_no_3_rvs_complex_formation | PAS_chr1-4_0608_folding => TYRPYRAT_no_3_rvs_complex | cytoplasm | - | - | -
TYRPYRAT_no_4_fwd_complex_formation | PAS_chr2-1_0684_folding => TYRPYRAT_no_4_fwd_complex | cytoplasm | - | - | -
TYRPYRAT_no_4_rvs_complex_formation | PAS_chr2-1_0684_folding => TYRPYRAT_no_4_rvs_complex | cytoplasm | - | - | -
TYRPYRAT_no_5_fwd_complex_formation | PAS_chr4_0974_folding => TYRPYRAT_no_5_fwd_complex | cytoplasm | - | - | -
TYRPYRAT_no_5_rvs_complex_formation | PAS_chr4_0974_folding => TYRPYRAT_no_5_rvs_complex | cytoplasm | - | - | -
HCO3DH_no_1_fwd_complex_formation | PAS_chr4_0578_folding => HCO3DH_no_1_fwd_complex | cytoplasm | - | - | -
HCO3DH_no_1_rvs_complex_formation | PAS_chr4_0578_folding => HCO3DH_no_1_rvs_complex | cytoplasm | - | - | -
FACOAL180p_no_1_fwd_complex_formation | PAS_chr4_0352_folding => FACOAL180p_no_1_fwd_complex | cytoplasm | - | - | -
FACOAL181p_no_1_fwd_complex_formation | PAS_chr4_0352_folding => FACOAL181p_no_1_fwd_complex | cytoplasm | - | - | -
FACOAL182p_no_1_fwd_complex_formation | PAS_chr4_0352_folding => FACOAL182p_no_1_fwd_complex | cytoplasm | - | - | -
FACOAL183p_no_1_fwd_complex_formation | PAS_chr4_0352_folding => FACOAL183p_no_1_fwd_complex | cytoplasm | - | - | -
FACOAL240_no_1_fwd_complex_formation | PAS_chr2-1_0785_folding => FACOAL240_no_1_fwd_complex | cytoplasm | - | - | -
FACOAL240_no_2_fwd_complex_formation | PAS_chr4_0352_folding => FACOAL240_no_2_fwd_complex | cytoplasm | - | - | -
POLYPPX_no_1_fwd_complex_formation | PAS_chr2-1_0101_folding => POLYPPX_no_1_fwd_complex | cytoplasm | - | - | -
PI34BP4P_PP_no_2_fwd_complex_formation | PAS_chr2-1_0178_folding => PI34BP4P_PP_no_2_fwd_complex | cytoplasm | - | - | -
AASAD2_no_1_fwd_complex_formation | PAS_chr1-4_0153_folding => AASAD2_no_1_fwd_complex | cytoplasm | - | - | -
G6PDA_no_1_fwd_complex_formation | PAS_chr2-1_0626_folding => G6PDA_no_1_fwd_complex | cytoplasm | - | - | -
HYPOE_no_1_fwd_complex_formation | PAS_chr1-4_0144_folding => HYPOE_no_1_fwd_complex | cytoplasm | - | - | -
HYPOE_no_2_fwd_complex_formation | PAS_chr2-1_0273_folding => HYPOE_no_2_fwd_complex | cytoplasm | - | - | -
PYDAMK_no_1_fwd_complex_formation | PAS_chr1-4_0144_folding => PYDAMK_no_1_fwd_complex | cytoplasm | - | - | -
PYDAMK_no_2_fwd_complex_formation | PAS_chr2-1_0273_folding => PYDAMK_no_2_fwd_complex | cytoplasm | - | - | -
PYDXK_no_1_fwd_complex_formation | PAS_chr1-4_0144_folding => PYDXK_no_1_fwd_complex | cytoplasm | - | - | -
PYDXK_no_2_fwd_complex_formation | PAS_chr2-1_0273_folding => PYDXK_no_2_fwd_complex | cytoplasm | - | - | -
PYDXNK_no_1_fwd_complex_formation | PAS_chr1-4_0144_folding => PYDXNK_no_1_fwd_complex | cytoplasm | - | - | -
PYDXNK_no_2_fwd_complex_formation | PAS_chr2-1_0273_folding => PYDXNK_no_2_fwd_complex | cytoplasm | - | - | -
ARAB1D1_no_1_fwd_complex_formation | PAS_chr2-1_0775_folding => ARAB1D1_no_1_fwd_complex | cytoplasm | - | - | -
DNMPPA_no_1_fwd_complex_formation | PAS_chr4_0405_folding => DNMPPA_no_1_fwd_complex | cytoplasm | - | - | -
FAO182p_even_even_no_4_fwd_complex_formation | PAS_chr2-2_0267_folding => FAO182p_even_even_no_4_fwd_complex | cytoplasm | - | - | -
FAO182p_even_odd_no_4_fwd_complex_formation | PAS_chr2-2_0267_folding => FAO182p_even_odd_no_4_fwd_complex | cytoplasm | - | - | -
FAO182p_odd_odd_no_3_fwd_complex_formation | PAS_chr2-2_0267_folding => FAO182p_odd_odd_no_3_fwd_complex | cytoplasm | - | - | -
SBTD_D2_no_1_fwd_complex_formation | PAS_chr1-1_0490_folding => SBTD_D2_no_1_fwd_complex | cytoplasm | - | - | -
SBTD_L_no_1_fwd_complex_formation | PAS_chr1-1_0490_folding => SBTD_L_no_1_fwd_complex | cytoplasm | - | - | -
SBTR_no_1_fwd_complex_formation | PAS_chr3_0744_folding => SBTR_no_1_fwd_complex | cytoplasm | - | - | -
PDXPHT_no_1_fwd_complex_formation | PAS_chr1-4_0144_folding => PDXPHT_no_1_fwd_complex | cytoplasm | - | - | -
PDXPHT_no_2_fwd_complex_formation | PAS_chr2-1_0273_folding => PDXPHT_no_2_fwd_complex | cytoplasm | - | - | -
4HTHRS_no_1_fwd_complex_formation | PAS_chr2-1_0269_folding => 4HTHRS_no_1_fwd_complex | cytoplasm | - | - | -
AASAD1_no_1_fwd_complex_formation | PAS_chr1-4_0153_folding => AASAD1_no_1_fwd_complex | cytoplasm | - | - | -
ACSm_no_1_fwd_complex_formation | PAS_chr2-1_0767_folding => ACSm_no_1_fwd_complex | cytoplasm | - | - | -
ACSp_no_1_fwd_complex_formation | PAS_chr2-1_0767_folding => ACSp_no_1_fwd_complex | cytoplasm | - | - | -
ACt2e_no_1_fwd_complex_formation | PAS_chr3_0606_folding => ACt2e_no_1_fwd_complex | cytoplasm | - | - | -
ADK1_no_1_fwd_complex_formation | PAS_chr3_0257_folding => ADK1_no_1_fwd_complex | cytoplasm | - | - | -
ADK1_no_1_rvs_complex_formation | PAS_chr3_0257_folding => ADK1_no_1_rvs_complex | cytoplasm | - | - | -
ADK3_no_1_fwd_complex_formation | PAS_chr3_0257_folding => ADK3_no_1_fwd_complex | cytoplasm | - | - | -
ADK3_no_1_rvs_complex_formation | PAS_chr3_0257_folding => ADK3_no_1_rvs_complex | cytoplasm | - | - | -
ADK4_no_1_fwd_complex_formation | PAS_chr3_0257_folding => ADK4_no_1_fwd_complex | cytoplasm | - | - | -
ADK4_no_1_rvs_complex_formation | PAS_chr3_0257_folding => ADK4_no_1_rvs_complex | cytoplasm | - | - | -
AHSERL_no_1_fwd_complex_formation | PAS_chr4_0330_folding => AHSERL_no_1_fwd_complex | cytoplasm | - | - | -
ALDD20xm_no_2_fwd_complex_formation | PAS_chr3_0987_folding => ALDD20xm_no_2_fwd_complex | cytoplasm | - | - | -
ALDD20xm_no_3_fwd_complex_formation | PAS_chr4_0043_folding => ALDD20xm_no_3_fwd_complex | cytoplasm | - | - | -
ALDD20xm_no_4_fwd_complex_formation | PAS_chr4_0470_folding => ALDD20xm_no_4_fwd_complex | cytoplasm | - | - | -
ALDD20y_no_2_fwd_complex_formation | PAS_chr3_0987_folding => ALDD20y_no_2_fwd_complex | cytoplasm | - | - | -
ALDD20y_no_3_fwd_complex_formation | PAS_chr4_0043_folding => ALDD20y_no_3_fwd_complex | cytoplasm | - | - | -
ALDD20y_no_4_fwd_complex_formation | PAS_chr4_0470_folding => ALDD20y_no_4_fwd_complex | cytoplasm | - | - | -
ALDD20ym_no_2_fwd_complex_formation | PAS_chr3_0987_folding => ALDD20ym_no_2_fwd_complex | cytoplasm | - | - | -
ALDD20ym_no_3_fwd_complex_formation | PAS_chr4_0043_folding => ALDD20ym_no_3_fwd_complex | cytoplasm | - | - | -
ALDD20ym_no_4_fwd_complex_formation | PAS_chr4_0470_folding => ALDD20ym_no_4_fwd_complex | cytoplasm | - | - | -
ALDD2y_no_2_fwd_complex_formation | PAS_chr3_0987_folding => ALDD2y_no_2_fwd_complex | cytoplasm | - | - | -
ALDD2y_no_3_fwd_complex_formation | PAS_chr4_0043_folding => ALDD2y_no_3_fwd_complex | cytoplasm | - | - | -
ALDD2y_no_4_fwd_complex_formation | PAS_chr4_0470_folding => ALDD2y_no_4_fwd_complex | cytoplasm | - | - | -
ALDD2ym_no_2_fwd_complex_formation | PAS_chr3_0987_folding => ALDD2ym_no_2_fwd_complex | cytoplasm | - | - | -
ALDD2ym_no_3_fwd_complex_formation | PAS_chr4_0043_folding => ALDD2ym_no_3_fwd_complex | cytoplasm | - | - | -
ALDD2ym_no_4_fwd_complex_formation | PAS_chr4_0470_folding => ALDD2ym_no_4_fwd_complex | cytoplasm | - | - | -
AMID_no_2_fwd_complex_formation | PAS_chr3_0283_folding => AMID_no_2_fwd_complex | cytoplasm | - | - | -
AMID2_no_1_fwd_complex_formation | PAS_chr3_0283_folding => AMID2_no_1_fwd_complex | cytoplasm | - | - | -
ARABR_no_1_fwd_complex_formation | PAS_chr2-1_0573_folding => ARABR_no_1_fwd_complex | cytoplasm | - | - | -
ARABR_no_2_fwd_complex_formation | PAS_chr3_0744_folding => ARABR_no_2_fwd_complex | cytoplasm | - | - | -
ARMT_no_1_fwd_complex_formation | PAS_chr1-3_0033_folding => ARMT_no_1_fwd_complex | cytoplasm | - | - | -
ATHRDHr_no_1_fwd_complex_formation | PAS_chr3_0349_folding => ATHRDHr_no_1_fwd_complex | cytoplasm | - | - | -
ATHRDHr_no_1_rvs_complex_formation | PAS_chr3_0349_folding => ATHRDHr_no_1_rvs_complex | cytoplasm | - | - | -
ATPATF2_no_1_fwd_complex_formation | PAS_chr1-1_0323_folding => ATPATF2_no_1_fwd_complex | cytoplasm | - | - | -
ATPATF3_no_1_fwd_complex_formation | PAS_chr1-1_0323_folding => ATPATF3_no_1_fwd_complex | cytoplasm | - | - | -
CYSTLp_no_1_fwd_complex_formation | PAS_chr2-1_0358_folding => CYSTLp_no_1_fwd_complex | cytoplasm | - | - | -
DCYTD_no_1_fwd_complex_formation | PAS_chr3_0726_folding => DCYTD_no_1_fwd_complex | cytoplasm | - | - | -
DHFRim_no_1_fwd_complex_formation | PAS_chr1-4_0697_folding => DHFRim_no_1_fwd_complex | cytoplasm | - | - | -
DHPSm_no_1_fwd_complex_formation | PAS_chr2-2_0302_folding => DHPSm_no_1_fwd_complex | cytoplasm | - | - | -
DPGM_no_1_fwd_complex_formation | PAS_chr3_0826_folding => DPGM_no_1_fwd_complex | cytoplasm | - | - | -
DPGM_no_1_rvs_complex_formation | PAS_chr3_0826_folding => DPGM_no_1_rvs_complex | cytoplasm | - | - | -
DRBK_no_1_fwd_complex_formation | PAS_chr3_0604_folding => DRBK_no_1_fwd_complex | cytoplasm | - | - | -
DROPPRy_no_1_fwd_complex_formation | PAS_chr3_0156_folding => DROPPRy_no_1_fwd_complex | cytoplasm | - | - | -
DRTPPD_no_1_fwd_complex_formation | PAS_chr1-3_0239_folding => DRTPPD_no_1_fwd_complex | cytoplasm | - | - | -
DXHPScm_no_1_fwd_complex_formation | PAS_chr1-3_0211_folding => DXHPScm_no_1_fwd_complex | cytoplasm | - | - | -
EHGLATp_no_1_fwd_complex_formation | PAS_chr4_0974_folding => EHGLATp_no_1_fwd_complex | cytoplasm | - | - | -
FACOAL100p_no_1_fwd_complex_formation | PAS_chr4_0352_folding => FACOAL100p_no_1_fwd_complex | cytoplasm | - | - | -
FACOAL120p_no_1_fwd_complex_formation | PAS_chr4_0352_folding => FACOAL120p_no_1_fwd_complex | cytoplasm | - | - | -
FACOAL140_no_1_fwd_complex_formation | PAS_chr2-1_0785_folding => FACOAL140_no_1_fwd_complex | cytoplasm | - | - | -
FACOAL140p_no_1_fwd_complex_formation | PAS_chr4_0352_folding => FACOAL140p_no_1_fwd_complex | cytoplasm | - | - | -
FACOAL141_no_1_fwd_complex_formation | PAS_chr2-1_0785_folding => FACOAL141_no_1_fwd_complex | cytoplasm | - | - | -
FACOAL141p_no_1_fwd_complex_formation | PAS_chr4_0352_folding => FACOAL141p_no_1_fwd_complex | cytoplasm | - | - | -
FACOAL160p_no_1_fwd_complex_formation | PAS_chr4_0352_folding => FACOAL160p_no_1_fwd_complex | cytoplasm | - | - | -
FACOAL161_no_1_fwd_complex_formation | PAS_chr2-1_0785_folding => FACOAL161_no_1_fwd_complex | cytoplasm | - | - | -
FACOAL161p_no_1_fwd_complex_formation | PAS_chr4_0352_folding => FACOAL161p_no_1_fwd_complex | cytoplasm | - | - | -
FACOAL80p_no_1_fwd_complex_formation | PAS_chr4_0352_folding => FACOAL80p_no_1_fwd_complex | cytoplasm | - | - | -
FAO141p_even_no_4_fwd_complex_formation | PAS_chr2-2_0267_folding => FAO141p_even_no_4_fwd_complex | cytoplasm | - | - | -
FAO141p_odd_no_3_fwd_complex_formation | PAS_chr2-2_0267_folding => FAO141p_odd_no_3_fwd_complex | cytoplasm | - | - | -
FAO161p_even_no_4_fwd_complex_formation | PAS_chr2-2_0267_folding => FAO161p_even_no_4_fwd_complex | cytoplasm | - | - | -
FAO161p_odd_no_3_fwd_complex_formation | PAS_chr2-2_0267_folding => FAO161p_odd_no_3_fwd_complex | cytoplasm | - | - | -
FAO181p_even_no_4_fwd_complex_formation | PAS_chr2-2_0267_folding => FAO181p_even_no_4_fwd_complex | cytoplasm | - | - | -
FAO181p_odd_no_3_fwd_complex_formation | PAS_chr2-2_0267_folding => FAO181p_odd_no_3_fwd_complex | cytoplasm | - | - | -
FOLD3m_no_1_fwd_complex_formation | PAS_chr2-2_0302_folding => FOLD3m_no_1_fwd_complex | cytoplasm | - | - | -
G5SD2_no_1_fwd_complex_formation | PAS_chr4_0665_folding => G5SD2_no_1_fwd_complex | cytoplasm | - | - | -
G6PI_no_1_fwd_complex_formation | PAS_chr3_0456_folding => G6PI_no_1_fwd_complex | cytoplasm | - | - | -
G6PI_no_1_rvs_complex_formation | PAS_chr3_0456_folding => G6PI_no_1_rvs_complex | cytoplasm | - | - | -
G6PI_no_2_fwd_complex_formation | PAS_chr1-4_0042_folding => G6PI_no_2_fwd_complex | cytoplasm | - | - | -
G6PI_no_2_rvs_complex_formation | PAS_chr1-4_0042_folding => G6PI_no_2_rvs_complex | cytoplasm | - | - | -
GK2_no_1_fwd_complex_formation | PAS_chr2-2_0219_folding => GK2_no_1_fwd_complex | cytoplasm | - | - | -
GK2_no_1_rvs_complex_formation | PAS_chr2-2_0219_folding => GK2_no_1_rvs_complex | cytoplasm | - | - | -
GLUK_no_1_fwd_complex_formation | PAS_chr4_0624_folding => GLUK_no_1_fwd_complex | cytoplasm | - | - | -
GLYOXm_no_1_fwd_complex_formation | PAS_chr3_0783_folding => GLYOXm_no_1_fwd_complex | cytoplasm | - | - | -
GTHP_no_1_fwd_complex_formation | PAS_chr2-2_0382_folding => GTHP_no_1_fwd_complex | cytoplasm | - | - | -
GTHP_no_1_rvs_complex_formation | PAS_chr2-2_0382_folding => GTHP_no_1_rvs_complex | cytoplasm | - | - | -
HCITSn_no_1_fwd_complex_formation | PAS_chr1-1_0313_folding => HCITSn_no_1_fwd_complex | cytoplasm | - | - | -
HMGCOASm_no_1_fwd_complex_formation | PAS_chr2-1_0191_folding => HMGCOASm_no_1_fwd_complex | cytoplasm | - | - | -
HMGCOASm_no_1_rvs_complex_formation | PAS_chr2-1_0191_folding => HMGCOASm_no_1_rvs_complex | cytoplasm | - | - | -
HMPK1_no_1_fwd_complex_formation | PAS_chr3_0842_folding => HMPK1_no_1_fwd_complex | cytoplasm | - | - | -
HMPK1_no_2_fwd_complex_formation | PAS_chr1-4_0141_folding => HMPK1_no_2_fwd_complex | cytoplasm | - | - | -
INDPYRD_no_1_fwd_complex_formation | PAS_chr3_0188_folding => INDPYRD_no_1_fwd_complex | cytoplasm | - | - | -
INDPYRD_no_1_rvs_complex_formation | PAS_chr3_0188_folding => INDPYRD_no_1_rvs_complex | cytoplasm | - | - | -
INDPYRD_no_2_fwd_complex_formation | PAS_chr3_0095_folding => INDPYRD_no_2_fwd_complex | cytoplasm | - | - | -
INDPYRD_no_2_rvs_complex_formation | PAS_chr3_0095_folding => INDPYRD_no_2_rvs_complex | cytoplasm | - | - | -
IPPSm_no_1_fwd_complex_formation | PAS_chr2-1_0415_folding => IPPSm_no_1_fwd_complex | cytoplasm | - | - | -
LSERDHr_no_1_fwd_complex_formation | PAS_chr3_0349_folding => LSERDHr_no_1_fwd_complex | cytoplasm | - | - | -
LSERDHr_no_1_rvs_complex_formation | PAS_chr3_0349_folding => LSERDHr_no_1_rvs_complex | cytoplasm | - | - | -
MEVK2_no_1_fwd_complex_formation | PAS_chr1-3_0187_folding => MEVK2_no_1_fwd_complex | cytoplasm | - | - | -
MEVK3_no_1_fwd_complex_formation | PAS_chr1-3_0187_folding => MEVK3_no_1_fwd_complex | cytoplasm | - | - | -
MEVK4_no_1_fwd_complex_formation | PAS_chr1-3_0187_folding => MEVK4_no_1_fwd_complex | cytoplasm | - | - | -
MHPGLUT_no_1_fwd_complex_formation | PAS_chr2-1_0160_folding => MHPGLUT_no_1_fwd_complex | cytoplasm | - | - | -
MI1345PKn_no_1_fwd_complex_formation | PAS_chr1-4_0293_folding => MI1345PKn_no_1_fwd_complex | cytoplasm | - | - | -
MI1456PKn_no_1_fwd_complex_formation | PAS_chr1-4_0293_folding => MI1456PKn_no_1_fwd_complex | cytoplasm | - | - | -
MI145P6Kn_no_1_fwd_complex_formation | PAS_chr1-4_0293_folding => MI145P6Kn_no_1_fwd_complex | cytoplasm | - | - | -
MI145PKn_no_1_fwd_complex_formation | PAS_chr1-4_0293_folding => MI145PKn_no_1_fwd_complex | cytoplasm | - | - | -
NDPK9_no_1_fwd_complex_formation | PAS_chr2-2_0059_folding => NDPK9_no_1_fwd_complex | cytoplasm | - | - | -
NDPK9_no_1_rvs_complex_formation | PAS_chr2-2_0059_folding => NDPK9_no_1_rvs_complex | cytoplasm | - | - | -
NNDPRm_no_1_fwd_complex_formation | PAS_chr3_0915_folding => NNDPRm_no_1_fwd_complex | cytoplasm | - | - | -
NNMT_no_1_fwd_complex_formation | PAS_chr3_1002_folding => NNMT_no_1_fwd_complex | cytoplasm | - | - | -
NTD2_no_1_fwd_complex_formation | PAS_chr1-3_0130_folding => NTD2_no_1_fwd_complex | cytoplasm | - | - | -
NTRLASE2_no_1_fwd_complex_formation | PAS_chr2-1_0037_folding => NTRLASE2_no_1_fwd_complex | cytoplasm | - | - | -
NTRLASE2_no_2_fwd_complex_formation | PAS_chr2-2_0070_folding => NTRLASE2_no_2_fwd_complex | cytoplasm | - | - | -
NTRLASE2_no_3_fwd_complex_formation | PAS_chr3_0743_folding => NTRLASE2_no_3_fwd_complex | cytoplasm | - | - | -
NTRLASE3_no_1_fwd_complex_formation | PAS_chr2-1_0037_folding => NTRLASE3_no_1_fwd_complex | cytoplasm | - | - | -
NTRLASE3_no_2_fwd_complex_formation | PAS_chr2-2_0070_folding => NTRLASE3_no_2_fwd_complex | cytoplasm | - | - | -
NTRLASE3_no_3_fwd_complex_formation | PAS_chr3_0743_folding => NTRLASE3_no_3_fwd_complex | cytoplasm | - | - | -
OHPBAT_no_1_fwd_complex_formation | PAS_chr3_0566_folding => OHPBAT_no_1_fwd_complex | cytoplasm | - | - | -
OHPBAT_no_1_rvs_complex_formation | PAS_chr3_0566_folding => OHPBAT_no_1_rvs_complex | cytoplasm | - | - | -
PDX5PO_no_1_fwd_complex_formation | PAS_chr1-1_0448_folding => PDX5PO_no_1_fwd_complex | cytoplasm | - | - | -
PDX5PO_no_1_rvs_complex_formation | PAS_chr1-1_0448_folding => PDX5PO_no_1_rvs_complex | cytoplasm | - | - | -
pepat_no_2_fwd_complex_formation | PAS_chr1-1_0373_folding => pepat_no_2_fwd_complex | cytoplasm | - | - | -
PFK_2_no_1_fwd_complex_formation | PAS_chr1-4_0047_folding + PAS_chr2-1_0402_folding => PFK_2_no_1_fwd_complex | cytoplasm | - | - | -
PFK_3_no_1_fwd_complex_formation | PAS_chr1-4_0047_folding + PAS_chr2-1_0402_folding => PFK_3_no_1_fwd_complex | cytoplasm | - | - | -
PMI12346PH_no_1_fwd_complex_formation | PAS_chr3_0281_folding => PMI12346PH_no_1_fwd_complex | cytoplasm | - | - | -
PMI1346PH_no_1_fwd_complex_formation | PAS_chr3_0281_folding => PMI1346PH_no_1_fwd_complex | cytoplasm | - | - | -
PPNCL2_no_1_fwd_complex_formation | PAS_chr2-2_0204_folding => PPNCL2_no_1_fwd_complex | cytoplasm | - | - | -
PYAM5PO_no_1_fwd_complex_formation | PAS_chr1-1_0448_folding => PYAM5PO_no_1_fwd_complex | cytoplasm | - | - | -
PYDXNO_no_1_fwd_complex_formation | PAS_chr1-1_0448_folding => PYDXNO_no_1_fwd_complex | cytoplasm | - | - | -
PYDXO_no_1_fwd_complex_formation | PAS_chr1-1_0448_folding => PYDXO_no_1_fwd_complex | cytoplasm | - | - | -
RBFKm_no_1_fwd_complex_formation | PAS_chr4_0996_folding => RBFKm_no_1_fwd_complex | cytoplasm | - | - | -
RNMK_no_1_fwd_complex_formation | PAS_chr2-2_0359_folding => RNMK_no_1_fwd_complex | cytoplasm | - | - | -
SLFAT_no_1_fwd_complex_formation | PAS_chr1-1_0323_folding => SLFAT_no_1_fwd_complex | cytoplasm | - | - | -
SLFAT_no_1_rvs_complex_formation | PAS_chr1-1_0323_folding => SLFAT_no_1_rvs_complex | cytoplasm | - | - | -
THRA2i_no_1_fwd_complex_formation | PAS_chr4_0112_folding => THRA2i_no_1_fwd_complex | cytoplasm | - | - | -
TMDPPK_no_1_fwd_complex_formation | PAS_chr3_0052_folding => TMDPPK_no_1_fwd_complex | cytoplasm | - | - | -
TRDRm_no_1_fwd_complex_formation | PAS_chr2-2_0480_folding => TRDRm_no_1_fwd_complex | cytoplasm | - | - | -
TRPTA_no_1_fwd_complex_formation | PAS_chr1-4_0608_folding => TRPTA_no_1_fwd_complex | cytoplasm | - | - | -
TRPTA_no_1_rvs_complex_formation | PAS_chr1-4_0608_folding => TRPTA_no_1_rvs_complex | cytoplasm | - | - | -
TRPTA_no_2_fwd_complex_formation | PAS_chr4_0147_folding => TRPTA_no_2_fwd_complex | cytoplasm | - | - | -
TRPTA_no_2_rvs_complex_formation | PAS_chr4_0147_folding => TRPTA_no_2_rvs_complex | cytoplasm | - | - | -
UMPKn_no_1_fwd_complex_formation | PAS_chr2-1_0543_folding => UMPKn_no_1_fwd_complex | cytoplasm | - | - | -
UMPKn_no_1_rvs_complex_formation | PAS_chr2-1_0543_folding => UMPKn_no_1_rvs_complex | cytoplasm | - | - | -
URIDK2rn_no_1_fwd_complex_formation | PAS_chr2-1_0543_folding => URIDK2rn_no_1_fwd_complex | cytoplasm | - | - | -
URIDK2rn_no_1_rvs_complex_formation | PAS_chr2-1_0543_folding => URIDK2rn_no_1_rvs_complex | cytoplasm | - | - | -
XPPT_no_1_fwd_complex_formation | PAS_chr2-1_0681_folding => XPPT_no_1_fwd_complex | cytoplasm | - | - | -
XYLR_no_1_fwd_complex_formation | PAS_chr2-1_0573_folding => XYLR_no_1_fwd_complex | cytoplasm | - | - | -
XYLR_no_2_fwd_complex_formation | PAS_chr3_0744_folding => XYLR_no_2_fwd_complex | cytoplasm | - | - | -
YUMPS_no_3_fwd_complex_formation | PAS_chr2-1_0067_folding => YUMPS_no_3_fwd_complex | cytoplasm | - | - | -
YUMPS_no_3_rvs_complex_formation | PAS_chr2-1_0067_folding => YUMPS_no_3_rvs_complex | cytoplasm | - | - | -
ACOAHim_no_1_fwd_complex_formation | PAS_chr3_0253_folding => ACOAHim_no_1_fwd_complex | cytoplasm | - | - | -
NADS1n_no_1_fwd_complex_formation | PAS_chr4_0233_folding => NADS1n_no_1_fwd_complex | cytoplasm | - | - | -
TYRTAip_no_1_fwd_complex_formation | PAS_chr4_0974_folding => TYRTAip_no_1_fwd_complex | cytoplasm | - | - | -
GLYCDy_no_1_fwd_complex_formation | PAS_chr1-1_0360_folding => GLYCDy_no_1_fwd_complex | cytoplasm | - | - | -
BTDD_RR_no_1_fwd_complex_formation | PAS_chr1-1_0490_folding => BTDD_RR_no_1_fwd_complex | cytoplasm | - | - | -
BTDD_RR_no_1_rvs_complex_formation | PAS_chr1-1_0490_folding => BTDD_RR_no_1_rvs_complex | cytoplasm | - | - | -
G6PI3_no_1_fwd_complex_formation | PAS_chr3_0456_folding => G6PI3_no_1_fwd_complex | cytoplasm | - | - | -
G6PI3_no_1_rvs_complex_formation | PAS_chr3_0456_folding => G6PI3_no_1_rvs_complex | cytoplasm | - | - | -
ACON3MT_no_1_fwd_complex_formation | PAS_chr3_0330_folding => ACON3MT_no_1_fwd_complex | cytoplasm | - | - | -
PI3P5K_PP_no_1_fwd_complex_formation | PAS_chr2-2_0402_folding => PI3P5K_PP_no_1_fwd_complex | cytoplasm | - | - | -
ACALDCD_no_1_fwd_complex_formation | PAS_chr3_0188_folding => ACALDCD_no_1_fwd_complex | cytoplasm | - | - | -
3IPM3MT_no_1_fwd_complex_formation | PAS_chr3_0330_folding => 3IPM3MT_no_1_fwd_complex | cytoplasm | - | - | -
3MOBDC_no_1_fwd_complex_formation | PAS_chr3_0188_folding => 3MOBDC_no_1_fwd_complex | cytoplasm | - | - | -
4MOPDC_no_1_fwd_complex_formation | PAS_chr3_0188_folding => 4MOPDC_no_1_fwd_complex | cytoplasm | - | - | -
4MOPDC_no_2_fwd_complex_formation | PAS_chr3_0095_folding => 4MOPDC_no_2_fwd_complex | cytoplasm | - | - | -
ACHLE1_no_1_fwd_complex_formation | PAS_chr4_0922_folding => ACHLE1_no_1_fwd_complex | cytoplasm | - | - | -
ACHLE2_no_1_fwd_complex_formation | PAS_chr4_0922_folding => ACHLE2_no_1_fwd_complex | cytoplasm | - | - | -
ACHLE3_no_1_fwd_complex_formation | PAS_chr4_0922_folding => ACHLE3_no_1_fwd_complex | cytoplasm | - | - | -
ALCD22xi_no_1_fwd_complex_formation | PAS_chr2-1_0472_folding => ALCD22xi_no_1_fwd_complex | cytoplasm | - | - | -
ALCD22xi_no_2_fwd_complex_formation | PAS_chr3_1028_folding => ALCD22xi_no_2_fwd_complex | cytoplasm | - | - | -
ALCD22xim_no_1_fwd_complex_formation | PAS_chr2-1_0472_folding => ALCD22xim_no_1_fwd_complex | cytoplasm | - | - | -
ALCD22yi_no_1_fwd_complex_formation | PAS_chr1-1_0360_folding => ALCD22yi_no_1_fwd_complex | cytoplasm | - | - | -
ALCD22yi_no_2_fwd_complex_formation | PAS_chr4_0576_folding => ALCD22yi_no_2_fwd_complex | cytoplasm | - | - | -
ALCD23xi_no_1_fwd_complex_formation | PAS_chr2-1_0472_folding => ALCD23xi_no_1_fwd_complex | cytoplasm | - | - | -
ALCD23xi_no_2_fwd_complex_formation | PAS_chr3_1028_folding => ALCD23xi_no_2_fwd_complex | cytoplasm | - | - | -
ALCD23xim_no_1_fwd_complex_formation | PAS_chr2-1_0472_folding => ALCD23xim_no_1_fwd_complex | cytoplasm | - | - | -
ALCD23yi_no_1_fwd_complex_formation | PAS_chr4_0576_folding => ALCD23yi_no_1_fwd_complex | cytoplasm | - | - | -
ALCD24xi_no_1_fwd_complex_formation | PAS_chr2-1_0472_folding => ALCD24xi_no_1_fwd_complex | cytoplasm | - | - | -
ALCD24xi_no_2_fwd_complex_formation | PAS_chr3_1028_folding => ALCD24xi_no_2_fwd_complex | cytoplasm | - | - | -
ALCD24xim_no_1_fwd_complex_formation | PAS_chr2-1_0472_folding => ALCD24xim_no_1_fwd_complex | cytoplasm | - | - | -
ALCD24yi_no_1_fwd_complex_formation | PAS_chr4_0576_folding => ALCD24yi_no_1_fwd_complex | cytoplasm | - | - | -
ALCD25xi_no_1_fwd_complex_formation | PAS_chr2-1_0472_folding => ALCD25xi_no_1_fwd_complex | cytoplasm | - | - | -
ALCD25xi_no_2_fwd_complex_formation | PAS_chr3_1028_folding => ALCD25xi_no_2_fwd_complex | cytoplasm | - | - | -
ALCD25xim_no_1_fwd_complex_formation | PAS_chr2-1_0472_folding => ALCD25xim_no_1_fwd_complex | cytoplasm | - | - | -
ALCD25yi_no_1_fwd_complex_formation | PAS_chr4_0576_folding => ALCD25yi_no_1_fwd_complex | cytoplasm | - | - | -
ALCD26xi_no_1_fwd_complex_formation | PAS_chr2-1_0472_folding => ALCD26xi_no_1_fwd_complex | cytoplasm | - | - | -
ALCD26xi_no_2_fwd_complex_formation | PAS_chr3_1028_folding => ALCD26xi_no_2_fwd_complex | cytoplasm | - | - | -
ALCD26xim_no_1_fwd_complex_formation | PAS_chr2-1_0472_folding => ALCD26xim_no_1_fwd_complex | cytoplasm | - | - | -
MI13456PKn_no_1_fwd_complex_formation | PAS_chr3_0630_folding => MI13456PKn_no_1_fwd_complex | cytoplasm | - | - | -
PI35BP5P_PP_no_2_fwd_complex_formation | PAS_chr2-1_0178_folding => PI35BP5P_PP_no_2_fwd_complex | cytoplasm | - | - | -
PIN4Kn_PP_no_1_fwd_complex_formation | PAS_chr1-4_0380_folding => PIN4Kn_PP_no_1_fwd_complex | cytoplasm | - | - | -
PMI12346PS_no_1_fwd_complex_formation | PAS_chr1-4_0293_folding => PMI12346PS_no_1_fwd_complex | cytoplasm | - | - | -
PMI1346PS_no_1_fwd_complex_formation | PAS_chr1-4_0293_folding => PMI1346PS_no_1_fwd_complex | cytoplasm | - | - | -
PYRDC2_no_1_fwd_complex_formation | PAS_chr3_0188_folding => PYRDC2_no_1_fwd_complex | cytoplasm | - | - | -
THZPSN1_PP_no_1_fwd_complex_formation | PAS_chr3_0648_folding => THZPSN1_PP_no_1_fwd_complex | cytoplasm | - | - | -
THZPSN2_PP_no_1_fwd_complex_formation | PAS_chr3_0648_folding => THZPSN2_PP_no_1_fwd_complex | cytoplasm | - | - | -
2DOXG6PP_no_1_fwd_complex_formation | PAS_chr2-1_0016_folding => 2DOXG6PP_no_1_fwd_complex | cytoplasm | - | - | -
THIORDXp_no_2_fwd_complex_formation | PAS_chr1-4_0659_folding => THIORDXp_no_2_fwd_complex | cytoplasm | - | - | -
THIORDXp_no_2_rvs_complex_formation | PAS_chr1-4_0659_folding => THIORDXp_no_2_rvs_complex | cytoplasm | - | - | -
3SALACBOXL_no_1_fwd_complex_formation | PAS_chr3_0965_folding => 3SALACBOXL_no_1_fwd_complex | cytoplasm | - | - | -
3SALACBOXL_no_2_fwd_complex_formation | PAS_chr2-1_0343_folding => 3SALACBOXL_no_2_fwd_complex | cytoplasm | - | - | -
3SALATAi_no_2_fwd_complex_formation | PAS_chr4_0974_folding => 3SALATAi_no_2_fwd_complex | cytoplasm | - | - | -
AASAD3_no_1_fwd_complex_formation | PAS_chr1-4_0153_folding => AASAD3_no_1_fwd_complex | cytoplasm | - | - | -
ACACT2rx_no_1_fwd_complex_formation | PAS_chr2-2_0267_folding => ACACT2rx_no_1_fwd_complex | cytoplasm | - | - | -
ACACT3rx_no_2_fwd_complex_formation | PAS_chr1-3_0016_folding => ACACT3rx_no_2_fwd_complex | cytoplasm | - | - | -
ACOAH_no_1_fwd_complex_formation | PAS_chr3_0253_folding => ACOAH_no_1_fwd_complex | cytoplasm | - | - | -
AHSERL2_no_1_fwd_complex_formation | PAS_chr4_0330_folding => AHSERL2_no_1_fwd_complex | cytoplasm | - | - | -
ALDD2x_no_1_fwd_complex_formation | PAS_chr2-1_0453_folding => ALDD2x_no_1_fwd_complex | cytoplasm | - | - | -
ALKP_no_1_fwd_complex_formation | PAS_chr2-2_0034_folding => ALKP_no_1_fwd_complex | cytoplasm | - | - | -
AMPTASECG_no_1_fwd_complex_formation | PAS_chr3_0388_folding => AMPTASECG_no_1_fwd_complex | cytoplasm | - | - | -
AMPTASECG_no_2_fwd_complex_formation | PAS_chr2-1_0667_folding => AMPTASECG_no_2_fwd_complex | cytoplasm | - | - | -
AMPTASECG_no_3_fwd_complex_formation | PAS_chr2-2_0159_folding => AMPTASECG_no_3_fwd_complex | cytoplasm | - | - | -
AMPTASECG_no_6_fwd_complex_formation | PAS_chr2-1_0652_folding => AMPTASECG_no_6_fwd_complex | cytoplasm | - | - | -
APAT2r_no_1_fwd_complex_formation | PAS_chr2-1_0107_folding => APAT2r_no_1_fwd_complex | cytoplasm | - | - | -
APAT2r_no_2_fwd_complex_formation | PAS_chr4_0677_folding => APAT2r_no_2_fwd_complex | cytoplasm | - | - | -
APRAUR_no_1_fwd_complex_formation | PAS_chr3_0156_folding => APRAUR_no_1_fwd_complex | cytoplasm | - | - | -
ASPO1_no_1_fwd_complex_formation | PAS_chr3_0406_folding => ASPO1_no_1_fwd_complex | cytoplasm | - | - | -
ASPO6_no_1_fwd_complex_formation | PAS_chr3_0406_folding => ASPO6_no_1_fwd_complex | cytoplasm | - | - | -
BPNT2_no_1_fwd_complex_formation | PAS_chr2-1_0547_folding => BPNT2_no_1_fwd_complex | cytoplasm | - | - | -
CYSO_no_1_fwd_complex_formation | PAS_chr2-2_0322_folding => CYSO_no_1_fwd_complex | cytoplasm | - | - | -
CYTDK1_no_1_fwd_complex_formation | PAS_chr2-1_0770_folding => CYTDK1_no_1_fwd_complex | cytoplasm | - | - | -
DALAOX_no_1_fwd_complex_formation | PAS_chr3_0406_folding => DALAOX_no_1_fwd_complex | cytoplasm | - | - | -
DHPPDA2_no_1_fwd_complex_formation | PAS_chr1-3_0239_folding => DHPPDA2_no_1_fwd_complex | cytoplasm | - | - | -
DHPS_no_1_fwd_complex_formation | PAS_chr2-2_0302_folding => DHPS_no_1_fwd_complex | cytoplasm | - | - | -